Tryptophan metabolism in Escherichia coli DEC3B
Subsystem of AGORA2 Escherichia coli DEC3B, a genome-scale metabolic model of Escherichia coli DEC3B, version 2.01. It holds 18 reactions and 27 genes.

1. 5-Hydroxy-L-Tryptophan Decarboxy-Lyase, EC 4.1.1.28
   5-hydroxy-L-tryptophan + proton → Carbon dioxide + Serotonin  (cytosol)
   Genes: WP_001005582.1 or BE79_RS02620

2. 5-Hydroxykynurenamine Decarboxy-Lyase, EC 4.1.1.28
   5-hydroxykynurenine + proton → 5-Hydroxykynurenamine + Carbon dioxide  (cytosol)
   Genes: BE79_RS02620 or WP_001005582.1

3. Acetyl Coenzyme A C-Acetyltransferase, EC 2.3.1.9
   2 Acetyl-CoA ⇌ Acetoacetyl-CoA + Coenzyme A  (cytosol)
   Genes: (BE79_RS03210 or BE79_RS10725 or WP_000438736.1 or WP_000531969.1) or (BE79_RS03210 or BE79_RS10725 or WP_000656027.1 or BE79_RS08365)

4. anthranilate synthase, EC 4.1.3.27
   chorismate + L-glutamine → anthranilate + L-glutamate + proton + Pyruvate  (cytosol)
   Genes: 868144.3.2236_1.peg or 868144.3.2237_2_5.peg

5. anthranilate phosphoribosyltransferase, EC 2.4.2.18
   anthranilate + 5-Phospho-alpha-D-ribose 1-diphosphate → Diphosphate + N-(5-Phospho-D-ribosyl)anthranilate  (cytosol)
   Genes: 868144.3.2237_2_5.peg

6. phosphoribosylanthranilate isomerase, EC 5.3.1.24
   N-(5-Phospho-D-ribosyl)anthranilate ⇌ 1-(2-Carboxyphenylamino)-1-deoxy-D-ribulose 5-phosphate  (cytosol)
   Genes: 868144.3.2238_9_6.peg

7. indole-3-glycerol-phosphate synthase, EC 4.1.1.48
   1-(2-Carboxyphenylamino)-1-deoxy-D-ribulose 5-phosphate + proton → C-(3-Indolyl)-glycerol 3-phosphate + Carbon dioxide + Water  (cytosol)
   Genes: 868144.3.2238_9_6.peg

8. tryptophan synthase (indoleglycerol phosphate), EC 4.2.1.20
   C-(3-Indolyl)-glycerol 3-phosphate + L-serine → Glyceraldehyde 3-phosphate + Water + L-tryptophan  (cytosol)
   Genes: 868144.3.2239_11.peg or 868144.3.2240_10.peg

9. (1S,2R)-1-C-(indol-3-yl)glycerol 3-phosphate, EC 4.2.1.20
   C-(3-Indolyl)-glycerol 3-phosphate ⇌ Glyceraldehyde 3-phosphate + Indole  (cytosol)
   Genes: (BE79_RS15180 and BE79_RS15175) or BE79_RS23490

10. tryptophan synthase (indole), EC 4.2.1.122, 4.2.1.20
   Indole + L-serine → Water + L-tryptophan  (cytosol)
   Genes: (BE79_RS15175 and BE79_RS15180) or BE79_RS23490

11. L-Tryptophan Decarboxy-Lyase, EC 4.1.1.28
   proton + L-tryptophan → Carbon dioxide + Tryptamine  (cytosol)
   Genes: WP_001005582.1 or BE79_RS02620

12. Tryptophan 2-monooxygenase, EC 1.13.12.3
   O2 + L-tryptophan → Carbon dioxide + Water + Indole-3-acetamide  (cytosol)

13. Tryptophanase (L-tryptophan) irreversible
   Water + L-tryptophan → Indole + Ammonium + Pyruvate  (cytosol)

14. anthranilate synthase 2, EC 4.1.3.27
   chorismate + Ammonium → anthranilate + Water + proton + Pyruvate  (cytosol)
   Genes: (BE79_RS15195 and BE79_RS15190) or (BE79_RS23675 or WP_000052201.1)

15. 5-(2-Formylethyl)-4,6-dihydroxypicolinate: NADP+ Oxidoreductase
   5-(beta-Formylethyl)-4,6-dihydroxypicolinate + Water + Nicotinamide adenine dinucleotide phosphate ⇌ 5-(beta-Carboxyethyl)-4,6-dihydroxypicolinate + 2 proton + Nicotinamide adenine dinucleotide phosphate - reduced  (cytosol)
   Genes: BE79_RS05580 or WP_000799956.1

16. 5-(2-Formylethyl)-4,6-dihydroxypicolinate: NAD+ Oxidoreductase
   5-(beta-Formylethyl)-4,6-dihydroxypicolinate + Water + Nicotinamide adenine dinucleotide ⇌ 5-(beta-Carboxyethyl)-4,6-dihydroxypicolinate + 2 proton + Nicotinamide adenine dinucleotide - reduced  (cytosol)
   Genes: WP_000799956.1 or BE79_RS05580

17. Catalase, EC 1.11.1.6
   2 3-hydroxyanthranilate + 4 O2 → Cinnavalininate + 2 Hydrogen peroxide + 4 proton + 2 superoxide  (cytosol)
   Genes: BE79_RS02680 or BE79_RS16920 or WP_000488340.1 or BE79_RS14185

18. Picolinic Acid Decarboxylase, EC 4.1.1.45
   cis,cis-2-amino-3-(3-oxoprop-1-enyl)but-2-enedioate + proton → 2-aminomuconate 6-semialdehyde(1-) + Carbon dioxide  (cytosol)
   Genes: WP_001301499.1

Genes: WP_001005582.1, BE79_RS02620, BE79_RS03210, BE79_RS10725, WP_000438736.1, WP_000531969.1, WP_000656027.1, BE79_RS08365, 868144.3.2237_2_5.peg, 868144.3.2236_1.peg, BE79_RS15195, BE79_RS15190, BE79_RS23675, WP_000052201.1, BE79_RS05580, WP_000799956.1, BE79_RS02680, BE79_RS16920, WP_000488340.1, BE79_RS14185, 868144.3.2238_9_6.peg, WP_001301499.1, 868144.3.2239_11.peg, 868144.3.2240_10.peg, BE79_RS15175, BE79_RS15180, BE79_RS23490